Propanoate metabolism in Kocuria rhizophila DC2201
Subsystem of KBase model GCF_000010285.1, a genome-scale metabolic model of Kocuria rhizophila DC2201. It holds 10 reactions and 11 genes.
The model file names no subsystems; reactions are grouped by the subsystem or pathway that their identifiers have in BiGG, VMH, KEGG or MetaCyc, so a group may be only a fragment of its pathway.

reaction | equation | compartment | EC | gene rule | PMID
rxn00671_c0: 2-Methyl-3-oxopropanoate:NAD+ oxidoreductase (CoA-propanoylating) | NAD + CoA + 3-Oxo-2-methylpropanoate ⇌ NADH + CO2 + Propionyl-CoA | cytosol | 1.2.1.27 | KRH_RS11490 or KRH_RS08150 | -
rxn00679_c0: propanoyl-CoA:oxaloacetate C-propanoyltransferase (thioester-hydrolysing, 1-carboxyethyl-forming) | H2O + Oxaloacetate + Propionyl-CoA → CoA + H+ + 2-Methylcitrate | cytosol | 2.3.3.5, 4.1.3.31 | KRH_RS07525 | -
rxn03060_c0: 2-Hydroxybutane-1,2,3-tricarboxylate hydro-lyase | 2-Methylcitrate ⇌ H2O + cis-2-Methylaconitate | cytosol | 4.2.1.79 | KRH_RS07515 | -
rxn03061_c0: (2S,3R)-3-Hydroxybutane-1,2,3-tricarboxylate hydro-lyase | Methylisocitrate ⇌ H2O + cis-2-Methylaconitate | cytosol | 4.2.1.99 | KRH_RS06935 | -
rxn00670_c0: propanoyl-CoA:phosphate propanoyltransferase | Phosphate + Propionyl-CoA ⇌ CoA + Propionyl phosphate | cytosol | 2.3.1.-, 2.3.1.222, 2.3.1.8 | KRH_RS00715 | -
rxn00985_c0: ATP:propanoate phosphotransferase | ATP + Propionate ⇌ ADP + Propionyl phosphate | cytosol | 2.7.2.1, 2.7.2.15 | KRH_RS00710 | -
rxn00669_c0: Propanoate:CoA ligase (ADP-forming) | ATP + CoA + Propionate ⇌ ADP + Phosphate + Propionyl-CoA | cytosol | 6.2.1.13 | KRH_RS07505 and KRH_RS00880 and KRH_RS02210 | -
rxn00289_c0: (2S,3R)-3-hydroxybutane-1,2,3-tricarboxylate pyruvate-lyase (succinate-forming) | Methylisocitrate ⇌ Pyruvate + Succinate | cytosol | 4.1.3.30 | KRH_RS07520 | -
rxn00986_c0: ATP:propanoate adenylyltransferase | PPi + Propionyladenylate → ATP + Propionate | cytosol | 6.2.1.1, 6.2.1.17 | KRH_RS00880 and KRH_RS07505 and KRH_RS02210 | -
rxn00675_c0: Propionyladenylate:CoA propionyltransferase | CoA + Propionyladenylate → AMP + H+ + Propionyl-CoA | cytosol | 6.2.1.1, 6.2.1.17 | KRH_RS07505 and KRH_RS00880 and KRH_RS02210 | -